# Alanine, aspartate and glutamate metabolism - Brachyspira pilosicoli P43/6/78
KEGG pathway bpip00250
Organism: Brachyspira pilosicoli P43/6/78 (Prokaryotes > Bacteria > Spirochaetota > Brachyspira)
Projected from a reference pathway through KEGG orthologs, so not all of it need apply to this organism.
Only part of this genome's gene assignments is listed here.
Class: Metabolism > Amino acid metabolism

## Reactions
L-Glutamate <=> Ammonia + 2-Oxoglutarate. L-Glutamate + NADP+ + H2O <=> 2-Oxoglutarate + Ammonia + NADPH + H+ (R00248, EC 1.4.1.13, 1.4.1.4). Catalysed by glutamate dehydrogenase (NADP+): BPP43_08550; glutamate synthase (NADPH) small chain: BPP43_00800.
L-Glutamine + 2-Oxoglutarate => L-Glutamate. 2 L-Glutamate + NADP+ <=> L-Glutamine + 2-Oxoglutarate + NADPH + H+ (R00114, EC 1.4.1.13). Catalysed by glutamate synthase (NADPH) small chain: BPP43_00800.
L-Glutamate => L-Glutamine. ATP + L-Glutamate + Ammonia <=> ADP + Orthophosphate + L-Glutamine (R00253, EC 6.3.1.2). Catalysed by glutamine synthetase: BPP43_02655.
L-Glutamine => Ammonia + L-Glutamate. L-Glutamine + H2O <=> L-Glutamate + Ammonia (R00256, EC 6.3.5.5). Catalysed by carbamoyl-phosphate synthase small subunit: BPP43_01765.
L-Glutamine => Carbamoyl phosphate. 2 ATP + L-Glutamine + HCO3- + H2O <=> 2 ADP + Orthophosphate + L-Glutamate + Carbamoyl phosphate (R00575, EC 6.3.5.5). Catalysed by carbamoyl-phosphate synthase small subunit: BPP43_01765.
L-Glutamine => 5-Phosphoribosylamine. 5-Phosphoribosylamine + Diphosphate + L-Glutamate <=> L-Glutamine + 5-Phospho-alpha-D-ribose 1-diphosphate + H2O (R01072, EC 2.4.2.14). Catalysed by amidophosphoribosyltransferase: BPP43_08675.
Pyruvate => L-Alanine. L-Alanine + NAD+ + H2O <=> Pyruvate + Ammonia + NADH + H+ (R00396, EC 1.4.1.1). Catalysed by alanine dehydrogenase: BPP43_02900.
L-Aspartate <=> Oxaloacetate. L-Aspartate + 2-Oxoglutarate <=> Oxaloacetate + L-Glutamate (R00355, EC 2.6.1.1). Catalysed by aspartate aminotransferase: BPP43_01730.
L-Aspartate => N6-(1,2-Dicarboxyethyl)-AMP. GTP + IMP + L-Aspartate <=> GDP + Orthophosphate + N6-(1,2-Dicarboxyethyl)-AMP (R01135, EC 6.3.4.4). Catalysed by adenylosuccinate synthase: BPP43_10225.
N6-(1,2-Dicarboxyethyl)-AMP => Fumarate. N6-(1,2-Dicarboxyethyl)-AMP <=> Fumarate + AMP (R01083, EC 4.3.2.2). Catalysed by adenylosuccinate lyase: BPP43_08510.
L-Aspartate => N-Carbamoyl-L-aspartate. Carbamoyl phosphate + L-Aspartate <=> Orthophosphate + N-Carbamoyl-L-aspartate (R01397, EC 2.1.3.2). Catalysed by aspartate carbamoyltransferase catalytic subunit: BPP43_02550.
